Path2Models BMID000000140928: Polyketide sugar unit biosynthesis
Organism: Prochlorococcus marinus (strain NATL2A)
4 reactions and 6 genes.
The model assigns no subsystems; reactions are grouped by the KEGG pathway of their KEGG reaction, so a group may be only a fragment of its pathway. Arrows are two-way because the pipeline did not curate directions.

1. dTDP-6-deoxy-L-talose:NADP+ 4-oxidoreductase (MNXR19172_i), EC 1.1.1.133, 1.1.1.134
   H(+) + dTDP-4-dehydro-6-deoxy-L-mannose(2-) + NADPH <-> NADP(+) + dTDP-6-deoxy-beta-L-mannose  (intracellular)
   Genes: PMN2A_1234 or PMN2A_1239

2. dTDP-4-dehydro-6-deoxy-D-glucose 3,5-epimerase (MNXR20325_i), EC 5.1.3.13
   dTDP-4-dehydro-6-deoxy-L-mannose(2-) <-> dTDP-4-dehydro-6-deoxy-alpha-D-glucose  (intracellular)
   Genes: PMN2A_1240

3. dTDPglucose 4,6-hydro-lyase (MNXR5009_i), EC 4.2.1.46
   H2O + dTDP-4-dehydro-6-deoxy-alpha-D-glucose <-> dTDP-alpha-D-glucose  (intracellular)
   Genes: PMN2A_1236 or PMN2A_1680

4. dTTP:alpha-D-glucose-1-phosphate thymidylyltransferase (MNXR31449_i), EC 2.7.7.24, 2.7.7.33
   H(+) + diphosphate(3-) + dTDP-alpha-D-glucose <-> H(+) + dTTP(3-) + alpha-D-glucose 1-phosphate(2-)  (intracellular)
   Genes: PMN2A_1237